One subsystem of GCF_017165195.1 (allons42/eBiota), a genome-scale metabolic model of an organism or community that the file does not name: 4 reactions and 5 genes.
The model file names no subsystems; reactions are grouped by the subsystem or pathway that their identifiers have in BiGG, VMH, KEGG or MetaCyc, so a group may be only a fragment of its pathway.

- L-2-Amino-3-oxobutanoate + CoA -> Acetyl-CoA + Glycine in the cytosol. Glycine C acetyltransferase  irreversible (EC 2.3.1.37), encoded by WP_206381561.1.
- L-Homoserine + NAD+ <-> L-Aspartate 4-semialdehyde + H+ + NADH in the cytosol. HSDx (EC 1.1.1.3), encoded by WP_039221502.1.
- L-Allo-threonine -> Acetaldehyde + Glycine in the cytosol. L-allo-Threonine Aldolase (EC 4.1.2.5), encoded by WP_006401565.1 or WP_012216292.1.
- L-Threonine -> Acetaldehyde + Glycine in the cytosol. Threonine aldolase (EC 4.1.2.5), encoded by WP_006401565.1 or WP_012216292.1 or WP_105758480.1.

Subsystem: Glycine, serine, alanine, and threonine metabolism